One subsystem of GCA_002925905.1 (dienerlab/2026_strain_course), a genome-scale metabolic model of an organism or community that the file does not name: 3 reactions and 1 gene.

1. ATP:lipoate adenylyltransferase, EC 6.3.1.20
   ATP + Lipoate => PPi + Lipoyl-AMP  (cytosol)
   Genes: PRDB01000001_1_934

2. rxn07585, EC 6.3.1.20
   Apoprotein + Lipoyl-AMP => 2 H+ + AMP + Protein N6-(lipoyl)lysine  (cytosol)
   Genes: PRDB01000001_1_934

3. ATP:lipoate adenylyltransferase, EC 6.3.1.20
   ATP + (R)-Lipoic acid => PPi + Lipoyl-AMP  (cytosol)
   Genes: PRDB01000001_1_934

Subsystem: lipoate salvage I